1207470.4 (emmamglass/PATHGENN): genome-scale metabolic model of Streptococcus pyogenes M1 476
File 1207470.4.sbml in the GitHub repository emmamglass/PATHGENN.

The model has 779 reactions, 875 metabolites and 594 genes. Metabolites by compartment: cytosol 846, extracellular 29.
The model file names no subsystems; reactions are grouped by the subsystem or pathway that their identifiers have in BiGG, VMH, KEGG or MetaCyc, so a group may be only a fragment of its pathway.

Subsystems (reactions, genes):
- Purine metabolism: 75, 69
- Pyrimidine metabolism: 63, 49
- Exchange and demand reactions: 57, 0
- Reactions with no subsystem: 39, 75
- Fatty acid biosynthesis: 36, 14
- Glycolysis / Gluconeogenesis: 26, 32
- Transport: 24, 0
- Metabolism of xenobiotics by cytochrome P450: 20, 4
- Cysteine and methionine metabolism: 17, 22
- Galactose metabolism: 16, 30
- Pentose phosphate pathway: 15, 21
- Phenylalanine, tyrosine and tryptophan biosynthesis: 14, 20
- One carbon pool by folate: 14, 11
- Arginine and proline metabolism: 14, 15
- Nicotinate and nicotinamide metabolism: 13, 16
- Starch and sucrose metabolism: 12, 14
- Amino sugar and nucleotide sugar metabolism: 12, 13
- Terpenoid backbone biosynthesis: 12, 12
- Alanine, aspartate and glutamate metabolism: 11, 15
- Folate biosynthesis: 11, 9
- Pyruvate metabolism: 10, 20
- Glycerophospholipid metabolism: 10, 10
- Valine, leucine and isoleucine degradation: 10, 3
- Fructose and mannose metabolism: 9, 17
- Phenylalanine metabolism: 9, 13
- Drug metabolism - other enzymes: 9, 10
- Fatty acid elongation: 9, 5
- Pantothenate and CoA biosynthesis: 9, 7
- Streptomycin biosynthesis: 7, 11
- Methane metabolism: 7, 6
- Peptidoglycan biosynthesis: 7, 8
- Glycine, serine and threonine metabolism: 7, 10
- Chloroalkane and chloroalkene degradation: 7, 5
- Ubiquinone and other terpenoid-quinone biosynthesis: 7, 3
- Butanoate metabolism: 6, 8
- Chlorocyclohexane and chlorobenzene degradation: 6, 4
- Histidine metabolism: 5, 6
- Propanoate metabolism: 5, 11
- Porphyrin and chlorophyll metabolism: 5, 9
- Glycerolipid metabolism: 5, 8
- Pentose and glucuronate interconversions: 5, 7
- Selenocompound metabolism: 5, 14
- Limonene and pinene degradation: 5, 4
- Vitamin B6 metabolism: 5, 3
- Aminobenzoate degradation: 4, 10
- Inositol phosphate metabolism: 4, 3
- Glutathione metabolism: 4, 4
- Riboflavin metabolism: 4, 9
- Drug metabolism - cytochrome P450: 4, 4
- D-Glutamine and D-glutamate metabolism: 3, 4
- Benzoate degradation: 3, 3
- Xylene degradation: 3, 3
- Thiamine metabolism: 3, 3
- Nitrotoluene degradation: 3, 2
- Lysine biosynthesis: 3, 9
- D-Alanine metabolism: 3, 4
- Fatty Acid Degradation: 3, 7
- Sulfur metabolism: 3, 4
- Glyoxylate and dicarboxylate metabolism: 3, 4
- Synthesis and degradation of ketone bodies: 3, 3
- Carbon fixation in photosynthetic organisms: 2, 3
- Nitrogen metabolism: 2, 7
- Ascorbate and aldarate metabolism: 2, 10
- Styrene degradation: 2, 5
- Tryptophan metabolism: 2, 4
- Aminoacyl-tRNA biosynthesis: 2, 3
- Sphingolipid metabolism: 2, 2
- Lysine degradation: 2, 5
- Cyanoamino acid metabolism: 2, 2
- Phenylpropanoid biosynthesis: 2, 3
- Naphthalene degradation: 2, 3
- Biotin metabolism: 2, 1
- Lipoic acid metabolism: 2, 3
- Arachidonic acid metabolism: 2, 2
- Taurine and hypotaurine metabolism: 2, 3
- Retinol metabolism: 1, 3
- Biosynthesis of ansamycins: 1, 2
- N-Glycan biosynthesis: 1, 4
- Glycosphingolipid biosynthesis - ganglio series: 1, 2
- Biosynthesis of unsaturated fatty acids: 1, 2
- glycerol degradation V: 1, 4
- pyruvate fermentation to acetate and lactate I: 1, 5
- Citrate cycle (TCA cycle): 1, 2
- molybdenum cofactor biosynthesis: 1, 2
- Lipopolysaccharide biosynthesis: 1, 1
- Caprolactam degradation: 1, 3
- Steroid hormone biosynthesis: 1, 1
- Valine, leucine and isoleucine biosynthesis: 1, 1
- citrate lyase activation: 1, 3
- Tyrosine metabolism: 1, 3
- enterobacterial common antigen biosynthesis: 1, 1
- trehalose degradation I (low osmolarity): 1, 1
- cyanate degradation: 1, 1
- superpathway of cytosolic glycolysis (plants), pyruvate dehydrogenase and TCA cycle: 1, 1
- Biosynthesis of vancomycin group antibiotics: 1, 1
- beta-Alanine metabolism: 1, 1
- unsaturated, even numbered fatty acid beta-oxidation: 1, 1
- superpathway of seleno-compound metabolism: 1, 1
- lactose degradation II: 1, 1
- iron reduction and absorption: 1, 0
- C4 photosynthetic carbon assimilation cycle, NAD-ME type: 1, 0

Biomass reaction Biomass Reaction: 0.4 Protein biosynthesis + 0.15 RNA transcription + 0.05 DNA replication + 0.05 Lipid + 0.2 Cell Wall polymer + 0.2 Cofactor Pool + 20 H2O + 20 ATP => Biomass + 20 ADP + 20 Phosphate